A KEGG organism pathway
Organism: Brucella sp. 09RB8471 (Prokaryotes > Bacteria > Alphaproteobacteria > Brucella)
The steps and any description are KEGG's general ones. This genome's genes are matched to them by orthology.

Reactions:
Catechol => 2-Hydroxymuconate semialdehyde. Catechol + Oxygen <=> 2-Hydroxymuconate semialdehyde (R00816, EC 1.13.11.2). Catalysed by catechol 2,3-dioxygenase: BKD03_06720.
4-Methylcatechol => 2-Hydroxy-5-methyl-cis,cis-muconic semialdehyde. 4-Methylcatechol + Oxygen <=> 2-Hydroxy-5-methyl-cis,cis-muconic semialdehyde (R05295, EC 1.13.11.2). Catalysed by catechol 2,3-dioxygenase: BKD03_06720.
trans-Cinnamate => cis-3-(3-Carboxyethenyl)-3,5-cyclohexadiene-1,2-diol. trans-Cinnamate + Oxygen + NADH + H+ <=> cis-3-(3-Carboxyethenyl)-3,5-cyclohexadiene-1,2-diol + NAD+ (R06783, EC 1.14.12.19). Catalysed by 3-phenylpropionate/trans-cinnamate dioxygenase ferredoxin reductase component: BKD03_04400.
5-Carboxymethyl-2-hydroxymuconate <=> 5-Carboxy-2-oxohept-3-enedioate (R04379, EC 5.3.3.10). Catalysed by 5-carboxymethyl-2-hydroxymuconate isomerase: BKD03_00630.
2-Oxo-2,3-dihydrofuran-5-acetate => 3-Oxoadipate. 2-Oxo-2,3-dihydrofuran-5-acetate + H2O <=> 3-Oxoadipate (R02991, EC 3.1.1.24). Catalysed by 3-oxoadipate enol-lactonase: BKD03_03500.
3,4-Dihydroxybenzoate => 3-Carboxy-cis,cis-muconate. 3,4-Dihydroxybenzoate + Oxygen <=> 3-Carboxy-cis,cis-muconate (R01631, EC 1.13.11.3). Catalysed by protocatechuate 3,4-dioxygenase, alpha subunit: BKD03_03485; protocatechuate 3,4-dioxygenase, beta subunit: BKD03_03490.
3-Carboxy-cis,cis-muconate => 2-Carboxy-2,5-dihydro-5-oxofuran-2-acetate. 2-Carboxy-2,5-dihydro-5-oxofuran-2-acetate <=> 3-Carboxy-cis,cis-muconate (R03307, EC 5.5.1.2). Catalysed by 3-carboxy-cis,cis-muconate cycloisomerase: BKD03_03480.
2-Carboxy-2,5-dihydro-5-oxofuran-2-acetate => 2-Oxo-2,3-dihydrofuran-5-acetate. 2-Carboxy-2,5-dihydro-5-oxofuran-2-acetate <=> 2-Oxo-2,3-dihydrofuran-5-acetate + CO2 (R03470, EC 4.1.1.44). Catalysed by 4-carboxymuconolactone decarboxylase: BKD03_03495.
4-Hydroxybenzoate => 3,4-Dihydroxybenzoate. 4-Hydroxybenzoate + Oxygen + NADPH + H+ <=> 3,4-Dihydroxybenzoate + NADP+ + H2O (R01298, EC 1.14.13.2). Catalysed by p-hydroxybenzoate 3-monooxygenase: BKD03_03510.
2,3-Dihydroxytoluene => 2-Hydroxy-6-keto-2,4-heptadienoate. 2,3-Dihydroxytoluene + Oxygen <=> 2-Hydroxy-6-keto-2,4-heptadienoate (R04089, EC 1.13.11.2). Catalysed by catechol 2,3-dioxygenase: BKD03_06720.
Phenol => 4-Hydroxybenzoate. 4-Hydroxybenzoate <=> Phenol + CO2 (R01238, EC 4.1.1.61). Catalysed by flavin prenyltransferase: BKD03_04985.
3-Vinylcatechol => 2-Hydroxy-6-oxoocta-2,4,7-trienoate. 3-Vinylcatechol + Oxygen <=> 2-Hydroxy-6-oxoocta-2,4,7-trienoate (R05404, EC 1.13.11.2). Catalysed by catechol 2,3-dioxygenase: BKD03_06720.
Phenylpropanoate => cis-3-(Carboxy-ethyl)-3,5-cyclo-hexadiene-1,2-diol. Phenylpropanoate + Oxygen + NADH + H+ <=> cis-3-(Carboxy-ethyl)-3,5-cyclo-hexadiene-1,2-diol + NAD+ (R06782, EC 1.14.12.19). Catalysed by 3-phenylpropionate/trans-cinnamate dioxygenase ferredoxin reductase component: BKD03_04400.
1-Hydroxymethylnaphthalene => 1-Naphthaldehyde. 1-Hydroxymethylnaphthalene + NAD+ <=> 1-Naphthaldehyde + NADH + H+ (R06917, EC 1.1.1.1). Catalysed by S-(hydroxymethyl)glutathione dehydrogenase / alcohol dehydrogenase: BKD03_10195; alcohol dehydrogenase, propanol-preferring: BKD03_09825, BKD03_17095.
(2-Naphthyl)methanol => 2-Naphthaldehyde. (2-Naphthyl)methanol + NAD+ <=> 2-Naphthaldehyde + NADH + H+ (R06927, EC 1.1.1.1). Catalysed by S-(hydroxymethyl)glutathione dehydrogenase / alcohol dehydrogenase: BKD03_10195; alcohol dehydrogenase, propanol-preferring: BKD03_09825, BKD03_17095.

This pathway is Degradation of aromatic compounds - Brucella sp. 09RB8471.
KEGG pathway brj01220
Class: Pathway map
